A KEGG organism pathway
Organism: Stenotrophomonas sp. 169 (Prokaryotes > Bacteria > other Gammaproteobacteria > Stenotrophomonas)
Projected from a reference pathway through KEGG orthologs, so not all of it need apply to this organism.
Only part of this genome's gene assignments is listed here.

[Reactions]
O-1-Alk-1-enyl-2-acyl-sn-glycero-3-phosphoethanolamine => 1-(1-Alkenyl)-sn-glycero-3-phosphoethanolamine. O-1-Alk-1-enyl-2-acyl-sn-glycero-3-phosphoethanolamine + H2O <=> 1-(1-Alkenyl)-sn-glycero-3-phosphoethanolamine + Carboxylate (R07379, EC 3.1.1.4). Catalysed by phospholipase A1/A2: ICJ04_07395.
O-1-Alk-1-enyl-2-acyl-sn-glycero-3-phosphoethanolamine => 1-Alkenyl-2-acylglycerol. O-1-Alk-1-enyl-2-acyl-sn-glycero-3-phosphoethanolamine + H2O <=> 1-Alkenyl-2-acylglycerol + Ethanolamine phosphate (R07381, EC 3.1.4.3). Catalysed by phospholipase C: ICJ04_00900.
1-Radyl-2-acyl-sn-glycero-3-phosphocholine => 1-Organyl-2-lyso-sn-glycero-3-phosphocholine. 1-Radyl-2-acyl-sn-glycero-3-phosphocholine + H2O <=> 1-Organyl-2-lyso-sn-glycero-3-phosphocholine + Carboxylate (R07387, EC 3.1.1.4). Catalysed by phospholipase A1/A2: ICJ04_07395.

Name of this pathway: Ether lipid metabolism - Stenotrophomonas sp. 169
KEGG pathway steq00565
Class: Metabolism > Lipid metabolism
